Cardiolipin Biosynthesis CL(i-12:0/i-12:0/a-13:0/i-21:0)[rac] (SMP0376048)

Organism: Homo sapiens
Category: Metabolite Pathway / Metabolic

Summary:
Cardiolipin (CL) is an important component of the inner mitochondrial membrane where it constitutes about 20% of the total lipid composition. It is essential for the optimal function of numerous enzymes that are involved in mitochondrial energy metabolism (Wikipedia). Cardiolipin biosynthesis occurs mainly in the mitochondria, but there also exists an alternative synthesis route for CDP-diacylglycerol that takes place in the endoplasmic reticulum. This second route may supplement this pathway. All membrane-localized enzymes are coloured dark green in the image. First, dihydroxyacetone phosphate (or glycerone phosphate) from glycolysis is used by the cytosolic enzyme glycerol-3-phosphate dehydrogenase [NAD(+)] to synthesize sn-glycerol 3-phosphate. Second, the mitochondrial outer membrane enzyme glycerol-3-phosphate acyltransferase esterifies an acyl-group to the sn-1 position of sn-glycerol 3-phosphate to form 1-acyl-sn-glycerol 3-phosphate (lysophosphatidic acid or LPA). Third, the enzyme 1-acyl-sn-glycerol-3-phosphate acyltransferase converts LPA into phosphatidic acid (PA or 1,2-diacyl-sn-glycerol 3-phosphate) by esterifying an acyl-group to the sn-2 position of the glycerol backbone. PA is then transferred to the inner mitochondrial membrane to continue cardiolipin synthesis. Fourth, magnesium-dependent phosphatidate cytidylyltransferase catalyzes the conversion of PA into CDP-diacylglycerol. Fifth, CDP-diacylglycerol--glycerol-3-phosphate 3-phosphatidyltransferase synthesizes phosphatidylglycerophosphate (PGP). Sixth, phosphatidylglycerophosphatase and protein-tyrosine phosphatase dephosphorylates PGP to form phosphatidylglycerol (PG). Last, cardiolipin synthase catalyzes the synthesis of cardiolipin by transferring a phosphatidyl group from a second CDP-diacylglycerol to PG. It requires a divalent metal cation cofactor.

Proteins:
Glycerol-3-phosphate dehydrogenase [NAD(+)], cytoplasmic (GPD1, P21695); 1-Acyl-sn-glycerol-3-phosphate acyltransferase epsilon (AGPAT5, Q9NUQ2); Phosphatidate cytidylyltransferase 2 (CDS2, O95674); CDP-diacylglycerol--glycerol-3-phosphate 3-phosphatidyltransferase, mitochondrial (PGS1, Q32NB8); Phosphatidylglycerophosphatase and protein-tyrosine phosphatase 1 (PTPMT1, Q8WUK0); Cardiolipin synthase (CRLS1, Q9UJA2); Glycerol-3-phosphate acyltransferase

Genes in the diagram:
GPAM

Metabolites:
CDP-DG(a-13:0/i-21:0); CDP-DG(i-12:0/i-12:0); Coenzyme A; Cytidine monophosphate; Cytidine triphosphate; Dihydroxyacetone phosphate; Glycerol 3-phosphate; Hydrogen Ion; Isododecanoyl-CoA; LysoPA(i-12:0/0:0); NAD; NADH; PA(i-12:0/i-12:0); PG(16:0/16:0); PGP(i-12:0/i-12:0); Phosphate; Pyrophosphate; Water

Reactions among these elements:
1. Dihydroxyacetone phosphate + NADH => Glycerol 3-phosphate + NAD; catalysed by Glycerol-3-phosphate dehydrogenase [NAD(+)], cytoplasmic (GPD1)
2. Isododecanoyl-CoA + Glycerol 3-phosphate => Coenzyme A + LysoPA(i-12:0/0:0); catalysed by Glycerol-3-phosphate acyltransferase (GPAM)
3. LysoPA(i-12:0/0:0) + Isododecanoyl-CoA => PA(i-12:0/i-12:0) + Coenzyme A; catalysed by 1-Acyl-sn-glycerol-3-phosphate acyltransferase epsilon (AGPAT5)
4. Cytidine triphosphate + PA(i-12:0/i-12:0) => Pyrophosphate + CDP-DG(i-12:0/i-12:0); catalysed by Phosphatidate cytidylyltransferase 2 (CDS2)
5. CDP-DG(i-12:0/i-12:0) + Glycerol 3-phosphate => PGP(i-12:0/i-12:0) + Cytidine monophosphate; catalysed by CDP-diacylglycerol--glycerol-3-phosphate 3-phosphatidyltransferase, mitochondrial (PGS1)

References:
PMID 16678169, PMID 21173190, PMID 22409430, PMID 16460752, PMID 24549054, PMID 7772607, PMID 14702039, PMID 17974005